Alternate Carbon Metabolism in an organism or community that the file does not name
Subsystem of Cbuty.tcds.top4.gramPosN.cim8.manual (NoraBeier/cAAMsGEMs_of_SIHUMIx), a genome-scale metabolic model of an organism or community that the file does not name. It holds 85 reactions and 97 genes.
The model file names no subsystems; reactions are grouped by the subsystem or pathway that their identifiers have in BiGG, VMH, KEGG or MetaCyc, so a group may be only a fragment of its pathway.

reaction | equation | compartment | EC | gene rule | PMID
Alpha-amylase | 1,4-alpha-D-glucan -> Maltohexaose | cytosol | - | lcl_CP040626_1_prot_QMW91485_1_2165 | -
Maltodextrin glucosidase (maltohexaose) | H2O + Maltohexaose -> D-Glucose + Maltopentaose | cytosol | 3.2.1.20 | lcl_CP040626_1_prot_QMW91230_1_1897 | -
Maltodextrin glucosidase (maltopentaose) | H2O + Maltopentaose -> D-Glucose + Maltotetraose | cytosol | 3.2.1.20, 3.2.1.74 | lcl_CP040626_1_prot_QMW91230_1_1897 | -
Maltodextrin glucosidase (maltotetraose) | H2O + Maltotetraose -> D-Glucose + Maltotriose | cytosol | - | lcl_CP040626_1_prot_QMW91230_1_1897 or lcl_CP040626_1_prot_QMW91634_1_2318 | -
Maltodextrin glucosidase (maltotriose) | H2O + Maltotriose -> D-Glucose + Maltose | cytosol | 3.2.1.20 | lcl_CP040626_1_prot_QMW91230_1_1897 or lcl_CP040626_1_prot_QMW91634_1_2318 or lcl_CP040626_1_prot_QMW92304_1_3010 | -
Maltose trehalose isomerase | Trehalose <-> Maltose | cytosol | 5.4.99.16 | - | -
Alpha-amylase (periplasm) | 1,4-alpha-D-glucan -> Maltohexaose | periplasm | - | lcl_CP040626_1_prot_QMW89799_1_401 | -
Arbutin 6-phosphate glucohydrolase | Arbutin 6-phosphate + H2O -> D-Glucose 6-phosphate + Hydroquinone | cytosol | 3.2.1.86 | lcl_CP040626_1_prot_QMW89824_1_426 or lcl_CP040626_1_prot_QMW89832_1_434 or (lcl_CP040626_1_prot_QMW89824_1_426 and lcl_CP040626_1_prot_QMW89832_1_434) | -
Phosphoglucomutase | D-Glucose 1-phosphate <-> D-Glucose 6-phosphate | cytosol | 5.4.2.2, 5.4.2.5, 5.4.2.8 | lcl_CP040626_1_prot_QMW92220_1_2922 or lcl_CP040627_1_prot_QMW93032_1_3699 | -
Acetyl-CoA:acetoacetyl-CoA transferase | Acetoacetate + Acetyl-CoA -> Acetoacetyl-CoA + Acetate | cytosol | 2.8.3.8, 2.8.3.9 | lcl_CP040626_1_prot_QMW91510_1_2191 | -
N-acetylmuramate 6-phosphate hydrolase | N-acetylmuramate 6-phosphate + H2O -> N-Acetyl-D-glucosamine 6-phosphate + D-Lactate | cytosol | 4.2.1.126 | lcl_CP040627_1_prot_QMW93102_1_3772 | -
N-acetylglucosamine-6-phosphate deacetylase | N-Acetyl-D-glucosamine 6-phosphate + H2O -> Acetate + D-Glucosamine 6-phosphate | cytosol | 3.5.1.25 | lcl_CP040626_1_prot_QMW92443_1_3156 | -
Glucosamine-6-phosphate deaminase | D-Glucosamine 6-phosphate + H2O -> D-Fructose 6-phosphate + Ammonium | cytosol | 3.5.99.6 | lcl_CP040627_1_prot_QMW93016_1_3683 | -
D-fructose 6-phosphate phosphatase | D-Fructose 6-phosphate + H2O -> D-Fructose + Phosphate | cytosol | - | lcl_CP040626_1_prot_QMW91633_1_2317 or lcl_CP040626_1_prot_QMW91846_1_2539 or lcl_CP040627_1_prot_QMW93193_1_3868 | -
Hexokinase (D-fructose:ATP) | ATP + D-Fructose -> ADP + D-Fructose 6-phosphate + H+ | cytosol | 2.7.1.1, 2.7.1.4 | lcl_CP040626_1_prot_QMW89511_1_104 | -
Mannitol-1-phosphate 5-dehydrogenase | D-Mannitol 1-phosphate + NAD+ <-> D-Fructose 6-phosphate + H+ + NADH | cytosol | 1.1.1.17 | - | -
Mannose-6-phosphate isomerase | D-Mannose 6-phosphate <-> D-Fructose 6-phosphate | cytosol | 5.3.1.8 | lcl_CP040626_1_prot_QMW89954_1_558 | -
Sorbitol-6-phosphate dehydrogenase | NAD+ + D-Sorbitol 6-phosphate <-> D-Fructose 6-phosphate + H+ + NADH | cytosol | 1.1.1.140 | - | -
N-acetylmannosamine 6-phosphate epimerase | N-Acetyl-D-mannosamine 6-phosphate <-> N-Acetyl-D-glucosamine 6-phosphate | cytosol | 5.1.3.9 | lcl_CP040626_1_prot_QMW89805_1_407 or lcl_CP040626_1_prot_QMW89933_1_537 | -
N-Acetylneuraminate lyase | N-Acetylneuraminate -> N-Acetyl-D-mannosamine + Pyruvate | cytosol | 4.1.3.3 | lcl_CP040626_1_prot_QMW89804_1_406 or lcl_CP040626_1_prot_QMW89929_1_533 | -
N-acetyl-D-mannosamine kinase | N-Acetyl-D-mannosamine + ATP -> N-Acetyl-D-mannosamine 6-phosphate + ADP + H+ | cytosol | 2.7.1.60 | lcl_CP040626_1_prot_QMW92439_1_3152 or lcl_CP040627_1_prot_QMW92841_1_3488 | -
Alcohol dehydrogenase (butanol) | Butanol + NAD+ <-> Butanal + H+ + NADH | cytosol | 1.1.1.- | lcl_CP040626_1_prot_QMW89519_1_112 | -
Aldehyde dehydrogenase (butanal, NAD) | Butanal + H2O + NAD+ -> Butyrate (n-C4:0) + 2 H+ + NADH | cytosol | - | - | -
Allantoate amidohydrolase | Allantoate + 2 H2O + 2 H+ -> CO2 + 2 Ammonium + (-)-Ureidoglycolate | cytosol | 3.5.3.9 | lcl_CP040627_1_prot_QMW92998_1_3664 or lcl_CP040627_1_prot_QMW93336_1_4032 | -
Altronate hydrolase | D-Altronate -> 2-Dehydro-3-deoxy-D-gluconate + H2O | cytosol | 4.2.1.7 | lcl_CP040626_1_prot_QMW91285_1_1958 | -
2-dehydro-3-deoxygluconokinase | 2-Dehydro-3-deoxy-D-gluconate + ATP -> 2-Dehydro-3-deoxy-D-gluconate 6-phosphate + ADP + H+ | cytosol | 2.7.1.178, 2.7.1.45 | lcl_CP040626_1_prot_QMW91287_1_1960 | -
L-arabinose isomerase | L-Arabinose <-> L-Ribulose | cytosol | 5.3.1.4, 5.3.1.5 | lcl_CP040626_1_prot_QMW90013_1_621 | -
L-ribulokinase (L-ribulose) | ATP + L-Ribulose -> ADP + H+ + L-Ribulose 5-phosphate | cytosol | 2.7.1.16 | lcl_CP040626_1_prot_QMW90018_1_626 | -
L-ribulose-phosphate 4-epimerase | L-Ribulose 5-phosphate <-> D-Xylulose 5-phosphate | cytosol | 5.1.3.4 | lcl_CP040626_1_prot_QMW90015_1_623 or lcl_CP040626_1_prot_QMW91886_1_2579 | -
Arginine deiminase | L-Arginine + H2O -> L-Citrulline + Ammonium | cytosol | 3.5.3.6 | lcl_CP040626_1_prot_QMW90649_1_1282 | -
L-ascorbate 6-phosphate lactonase | L-ascorbate-6-phosphate + H2O -> 3-keto-L-gulonate-6-phosphate + H+ | cytosol | 3.1.1.- | lcl_CP040626_1_prot_QMW91891_1_2584 | -
3-keto-L-gulonate 6-phosphate decarboxylase | 3-keto-L-gulonate-6-phosphate + H+ -> CO2 + L-Xylulose 5-phosphate | cytosol | 4.1.1.85 | - | -
L-xylulose 5-phosphate 3-epimerase | L-Xylulose 5-phosphate -> L-Ribulose 5-phosphate | cytosol | 5.-.-.-, 5.1.3.22 | lcl_CP040626_1_prot_QMW91885_1_2578 | -
6-phospho-beta-glucosidase | 6-Phospho-beta-D-glucosyl-(1,4)-D-glucose + H2O -> D-Glucose 6-phosphate + D-Glucose | cytosol | - | lcl_CP040626_1_prot_QMW89824_1_426 or lcl_CP040626_1_prot_QMW89832_1_434 | -
3,5-cyclic-nucleotide phosphodiesterase | Cyclic diguanosine monophosphate + H2O -> 5-Phosphoguanylyl(3->5)guanosine + H+ | cytosol | - | lcl_CP040626_1_prot_QMW89699_1_298 or lcl_CP040626_1_prot_QMW90238_1_856 or lcl_CP040626_1_prot_QMW90395_1_1019 or lcl_CP040626_1_prot_QMW91146_1_1809 or lcl_CP040626_1_prot_QMW91965_1_2659 or lcl_CP040626_1_prot_QMW91966_1_2660 or lcl_CP040626_1_prot_QMW91988_1_2683 or lcl_CP040626_1_prot_QMW92187_1_2888 or lcl_CP040626_1_prot_QMW92703_1_3420 or lcl_CP040626_1_prot_QMW92763_1_1267 or lcl_CP040627_1_prot_QMW93426_1_3632 | -
2,3-diaminopropionate amonnia lyase | 2,3-diaminopropionate + H2O -> 2 Ammonium + Pyruvate | cytosol | 4.3.1.15 | lcl_CP040627_1_prot_QMW93184_1_3859 | -
D-fructose 1-phosphate phosphatase | D-Fructose 1-phosphate + H2O -> D-Fructose + Phosphate | cytosol | - | lcl_CP040626_1_prot_QMW91846_1_2539 or lcl_CP040627_1_prot_QMW93193_1_3868 | -
L-fuculose 1-phosphate aldolase | L-Fuculose 1-phosphate <-> Dihydroxyacetone phosphate + L-Lactaldehyde | cytosol | 4.1.2.17 | lcl_CP040626_1_prot_QMW91511_1_2192 | -
Alkaline phosphatase | Dihydroxyacetone phosphate + H2O -> Dihydroxyacetone + Phosphate | cytosol | 3.1.3.1, 3.1.3.2 | lcl_CP040626_1_prot_QMW90047_1_657 | -
Dihydroxyacetone phosphotransferase | Dihydroxyacetone + Phosphoenolpyruvate -> Dihydroxyacetone phosphate + Pyruvate | cytosol | 2.7.1.121 | lcl_CP040626_1_prot_QMW92201_1_2902 or (lcl_CP040626_1_prot_QMW92199_1_2900 and lcl_CP040626_1_prot_QMW92200_1_2901) or (lcl_CP040626_1_prot_QMW92200_1_2901 and lcl_CP040626_1_prot_QMW92201_1_2902) | -
Glycerol-3-phosphate dehydrogenase (NADP) | Glycerol 3-phosphate + NADP+ <-> Dihydroxyacetone phosphate + H+ + NADPH | cytosol | 1.1.1.94 | lcl_CP040626_1_prot_QMW90403_1_1029 | -
Tagatose-bisphosphate aldolase | D-Tagatose 1,6-biphosphate <-> Dihydroxyacetone phosphate + Glyceraldehyde 3-phosphate | cytosol | 4.1.2.40 | lcl_CP040626_1_prot_QMW92387_1_3095 or lcl_CP040626_1_prot_QMW92480_1_3194 | -
Glyceraldehyde-3-phosphate phosphatase | Glyceraldehyde 3-phosphate + H2O -> D-Glyceraldehyde + Phosphate | cytosol | - | lcl_CP040626_1_prot_QMW89589_1_183 | -
Alcohol dehydrogenase (glycerol) | D-Glyceraldehyde + H+ + NADH <-> Glycerol + NAD+ | cytosol | 1.1.1.21, 1.1.1.72 | lcl_CP040626_1_prot_QMW89535_1_128 or lcl_CP040626_1_prot_QMW90654_1_1287 | -
Glycerol dehydrogenase | Glycerol + NAD+ -> Dihydroxyacetone + H+ + NADH | cytosol | 1.1.1.6 | lcl_CP040626_1_prot_QMW90740_1_1377 or lcl_CP040627_1_prot_QMW93263_1_3945 | -
Glycerol kinase | ATP + Glycerol -> ADP + Glycerol 3-phosphate + H+ | cytosol | 2.7.1.30 | lcl_CP040626_1_prot_QMW91507_1_2188 | -
Glycerol-3-phosphatase | Glycerol 3-phosphate + H2O -> Glycerol + Phosphate | cytosol | 3.1.3.2, 3.1.3.21 | lcl_CP040627_1_prot_QMW93193_1_3868 | -
Lacaldehyde reductase (S-propane-1,2-diol forming) | H+ + L-Lactaldehyde + NADH <-> (S)-Propane-1,2-diol + NAD+ | cytosol | 1.1.1.77 | lcl_CP040627_1_prot_QMW93337_1_4033 | -
Beta-fructofuranosidase | H2O + Sucrose 6-phosphate -> D-Fructose + D-Glucose 6-phosphate | cytosol | 3.2.1.26 | lcl_CP040626_1_prot_QMW89510_1_103 or lcl_CP040627_1_prot_QMW92896_1_3547 | -
Fructose-1-phosphate kinase | ATP + D-Fructose 1-phosphate -> ADP + D-Fructose 1,6-bisphosphate + H+ | cytosol | 2.7.1.56 | lcl_CP040626_1_prot_QMW91277_1_1948 | -
A-galactosidase (melibiose) | H2O + Melibiose -> D-Galactose + D-Glucose | cytosol | 3.2.1.22 | lcl_CP040626_1_prot_QMW90037_1_647 | -
Galactokinase | ATP + D-Galactose <-> ADP + Alpha-D-Galactose 1-phosphate + H+ | cytosol | 2.7.1.6 | lcl_CP040626_1_prot_QMW90034_1_644 | -
Galactitol-1-phosphate dehydrogenase | Galactitol 1-phosphate + NAD+ <-> H+ + NADH + D-Tagatose 6-phosphate | cytosol | 1.1.1.251 | - | -
Phosphofructokinase | ATP + D-Tagatose 6-phosphate -> ADP + H+ + D-Tagatose 1,6-biphosphate | cytosol | 2.7.1.11, 2.7.1.144, 2.7.1.56 | lcl_CP040626_1_prot_QMW89638_1_234 or lcl_CP040626_1_prot_QMW92479_1_3193 | -
Glucuronate isomerase (D-galacturonate) | D-Galacturonate <-> D-Tagaturonate | cytosol | 5.3.1.12 | lcl_CP040626_1_prot_QMW91289_1_1962 | -
Tagaturonate reductase | D-Altronate + NAD+ <-> H+ + NADH + D-Tagaturonate | cytosol | 1.1.1.58 | lcl_CP040626_1_prot_QMW91286_1_1959 | -
Hydroxypyruvate reductase (NADH) | H+ + Hydroxypyruvate + NADH -> (R)-Glycerate + NAD+ | cytosol | 1.1.1.26, 1.1.1.29, 1.1.1.81 | lcl_CP040627_1_prot_QMW93065_1_3732 | -
Myo-Inositol:oxygen oxidoreductase | Myo-Inositol + O2 <-> D-Glucuronate + H2O + H+ | cytosol | 1.13.99.1 | - | -
Glucuronate isomerase (D-glucuronate) | D-Glucuronate <-> D-Fructuronate | cytosol | 5.3.1.12 | lcl_CP040626_1_prot_QMW91289_1_1962 | -
B-galactosidase | H2O + Lactose -> D-Galactose + D-Glucose | cytosol | 3.2.1.108, 3.2.1.23 | lcl_CP040626_1_prot_QMW90060_1_671 or lcl_CP040626_1_prot_QMW90065_1_676 | -
B-galactosidase | H2O + Lactose -> D-Galactose + D-Glucose | periplasm | 3.2.1.108, 3.2.1.23 | - | -
2-O-alpha-mannosyl-6-phosphate-D-glycerate hydrolase | H2O + 2(alpha-D-Mannosyl-6-phosphate)-D-glycerate -> (R)-Glycerate + D-Mannose 6-phosphate | cytosol | 3.2.1.170 | lcl_CP040627_1_prot_QMW92935_1_3589 | -
Mannose 6-phosphate phosphatase | H2O + D-Mannose 6-phosphate -> D-Mannose + Phosphate | cytosol | - | lcl_CP040626_1_prot_QMW89589_1_183 or lcl_CP040626_1_prot_QMW91846_1_2539 or lcl_CP040627_1_prot_QMW93193_1_3868 | -
Hexokinase (D-mannose:ATP) | ATP + D-Mannose -> ADP + H+ + D-Mannose 6-phosphate | cytosol | 2.7.1.1, 2.7.1.7 | lcl_CP040626_1_prot_QMW89801_1_403 | -
Phosphomannomutase | D-Mannose 1-phosphate <-> D-Mannose 6-phosphate | cytosol | 5.4.2.8 | lcl_CP040626_1_prot_QMW90265_1_887 | -
Maltodextrin glucosidase (maltoheptaose) | H2O + Maltoheptaose -> D-Glucose + Maltohexaose | cytosol | 3.2.1.20 | lcl_CP040626_1_prot_QMW91230_1_1897 | -
2-Oxobutanoate formate lyase | 2-Oxobutanoate + CoA -> Formate + Propanoyl-CoA | cytosol | 2.3.1.54 | lcl_CP040626_1_prot_QMW90288_1_910 or lcl_CP040627_1_prot_QMW92930_1_3584 or (lcl_CP040627_1_prot_QMW92904_1_3557 and lcl_CP040627_1_prot_QMW92905_1_3558) | -
Phosphate acetyltransferase | Phosphate + Propanoyl-CoA -> CoA + Propanoyl phosphate | cytosol | 2.3.1.222, 2.3.1.8 | lcl_CP040626_1_prot_QMW90433_1_1060 | -
Propionate kinase | ADP + Propanoyl phosphate <-> ATP + Propionate (n-C3:0) | cytosol | 2.7.2.15 | lcl_CP040626_1_prot_QMW90434_1_1061 | -
Phosphoglycolate phosphatase | 2-Phosphoglycolate + H2O -> Glycolate + Phosphate | cytosol | 3.1.3.18 | lcl_CP040626_1_prot_QMW90531_1_1159 or lcl_CP040627_1_prot_QMW93205_1_3881 | -
Glycolate oxidase | Glycolate + Menaquinone 8 -> Glyoxylate + Menaquinol 8 | cytosol | - | lcl_CP040626_1_prot_QMW91235_1_1903 | -
Phosphopentomutase | Alpha-D-Ribose 1-phosphate <-> Alpha-D-Ribose 5-phosphate | cytosol | 5.4.2.2, 5.4.2.7 | lcl_CP040626_1_prot_QMW91868_1_2561 or lcl_CP040626_1_prot_QMW91875_1_2568 | -
Ribose 5-phosphate phosphatase | H2O + Alpha-D-Ribose 5-phosphate -> Phosphate + D-Ribose | cytosol | - | lcl_CP040626_1_prot_QMW91846_1_2539 or lcl_CP040627_1_prot_QMW93193_1_3868 | -
Ribokinase | ATP + D-Ribose -> ADP + H+ + Alpha-D-Ribose 5-phosphate | cytosol | 2.7.1.15 | lcl_CP040627_1_prot_QMW92828_1_3475 | -
Phosphopentomutase 2 (deoxyribose) | 2-Deoxy-D-ribose 1-phosphate <-> 2-Deoxy-D-ribose 5-phosphate | cytosol | 5.4.2.7 | lcl_CP040626_1_prot_QMW91868_1_2561 or lcl_CP040626_1_prot_QMW91875_1_2568 | -
Deoxyribose-phosphate aldolase | 2-Deoxy-D-ribose 5-phosphate -> Acetaldehyde + Glyceraldehyde 3-phosphate | cytosol | 4.1.2.4 | lcl_CP040626_1_prot_QMW92013_1_2708 | -
Aldehyde dehydrogenase (acetaldehyde, NADP) | Acetaldehyde + H2O + NADP+ -> Acetate + 2 H+ + NADPH | cytosol | 1.2.1.-, 1.2.1.4, 1.2.1.5 | lcl_CP040626_1_prot_QMW90906_1_1549 | -
Sucrose hydrolyzing enzyme | H2O + Sucrose -> D-Fructose + D-Glucose | cytosol | 2.4.1.10, 2.4.1.4, 2.4.1.9, 3.2.1.10, 3.2.1.20, 3.2.1.26, 3.2.1.48 | lcl_CP040626_1_prot_QMW91230_1_1897 or lcl_CP040627_1_prot_QMW92896_1_3547 | -
Trehalose-6-phosphate hydrolase | H2O + Alpha,alpha'-Trehalose 6-phosphate -> D-Glucose 6-phosphate + D-Glucose | cytosol | 3.2.1.122, 3.2.1.93 | lcl_CP040627_1_prot_QMW93024_1_3691 | -
Alpha,alpha-trehalase (periplasm) | H2O + Trehalose -> 2 D-Glucose | periplasm | 3.2.1.28 | - | -
UDPglucose 4-epimerase | UDPglucose <-> UDPgalactose | cytosol | 5.1.3.2 | lcl_CP040626_1_prot_QMW89861_1_464 or lcl_CP040626_1_prot_QMW90033_1_643 | -
Xylose isomerase | D-Xylose <-> D-Xylulose | cytosol | 5.3.1.5 | - | -
Xylulokinase | ATP + D-Xylulose -> ADP + H+ + D-Xylulose 5-phosphate | cytosol | 2.7.1.17 | lcl_CP040627_1_prot_QMW93343_1_4039 | -
5-dehydro-D-gluconate reductase | 5-Dehydro-D-gluconate + H+ + NADPH -> D-Gluconate + NADP+ | cytosol | 1.1.1.69 | lcl_CP040627_1_prot_QMW93036_1_3703 | -
5-keto-D-gluconate 5-reductase | D-Gluconate + NAD+ <-> 5-Dehydro-D-gluconate + H+ + NADH | cytosol | - | lcl_CP040627_1_prot_QMW93036_1_3703 | -